Ether lipid metabolism - Escherichia coli LF82
KEGG pathway elf00565
Organism: Escherichia coli LF82 (Prokaryotes > Bacteria > Enterobacteria > Escherichia)
Genes are placed on KEGG's reference pathway by orthology. The organism may not use every step.
Class: Metabolism > Lipid metabolism

## Reactions
- O-1-Alk-1-enyl-2-acyl-sn-glycero-3-phosphoethanolamine => 1-(1-Alkenyl)-sn-glycero-3-phosphoethanolamine. O-1-Alk-1-enyl-2-acyl-sn-glycero-3-phosphoethanolamine + H2O <=> 1-(1-Alkenyl)-sn-glycero-3-phosphoethanolamine + Carboxylate (R07379, EC 3.1.1.4). Catalysed by phospholipase A1/A2: pldA (LF82_1669).
- 1-Radyl-2-acyl-sn-glycero-3-phosphocholine => 1-Organyl-2-lyso-sn-glycero-3-phosphocholine. 1-Radyl-2-acyl-sn-glycero-3-phosphocholine + H2O <=> 1-Organyl-2-lyso-sn-glycero-3-phosphocholine + Carboxylate (R07387, EC 3.1.1.4). Catalysed by phospholipase A1/A2: pldA.
